Reactions with no subsystem in [Eubacterium] ramulus 2 (metagenomic species pangenome msp_0464) (part 3 of 3)
Subsystem of Gut microbiome atlas model msp_0464, a genome-scale metabolic model of [Eubacterium] ramulus 2 (metagenomic species pangenome msp_0464). It holds 488 reactions.

320. rxn05779, EC 1.4.1.1, 1.4.1.2, 1.4.1.3, 1.4.1.4, 1.4.1.5, 1.4.1.7, 1.4.1.8, 1.4.1.9, 1.4.1.10, 1.4.1.12, 1.4.1.15, 1.4.1.19, 1.4.1.20
   NADPH + NH3 + 2-Oxo acid => H2O + NADP + alpha-Amino acid  (cytosol)

321. triacylglycerol acylhydrolase (rxn05990), EC 3.1.1.3, 3.1.1.34, 3.1.1.79
   H2O + Triglyceride => Carboxylic acid + H+ + 1,2-Diacyl-sn-glycerol  (cytosol)

322. 1,2-Diacyl-sn-glycerol acylhydrolase (rxn06218), EC 3.1.1.3
   H2O + 1,2-Diacyl-sn-glycerol => Carboxylic acid + H+ + 2-Glyceride  (cytosol)

323. acyl-[acyl-carrier-protein]:NAD+ oxidoreductase (rxn05994), EC 1.3.1.9
   NADH + H+ + trans-2,3-Dehydroacyl-[acyl-carrier protein] => NAD + Acyl-[acyl-carrier protein]  (cytosol)

324. NADH:ubiquinone oxidoreductase (rxn06108), EC 1.6.5.3
   NADH + H+ + Q => NAD + QH2  (cytosol)

325. Protein glutamine amidohydrolase (rxn06194), EC 3.5.1.44
   H2O + Protein glutamine => NH3 + Protein glutamate  (cytosol)

326. rxn06285, EC 2.1.1.72
   S-Adenosyl-L-methionine + DNA adenine => S-Adenosyl-homocysteine + H+ + DNA 6-methylaminopurine  (cytosol)

327. tRNA-uridine uracilmutase (rxn06298), EC 5.4.99.12
   tRNA uridine => tRNA pseudouridine  (cytosol)

328. alpha-L-fucoside fucohydrolase (rxn06328), EC 3.2.1.51
   H2O + alpha-L-Fucoside => Alcohol + L-Fucose  (cytosol)

329. (3R)-3-Hydroxyacyl-CoA hydro-lyase (rxn06347), EC 4.2.1.17
   (R)-3-Hydroxyacyl-CoA <=> H2O + cis-2,3-Dehydroacyl-CoA  (cytosol)

330. rxn06394, EC 3.2.1.18
   H2O + GM3 => Neu5Ac + LacCer  (cytosol)

331. donor:hydrogen-peroxide oxidoreductase (rxn06406), EC 1.11.1.7, 1.11.1.16
   H2O2 + Donor <=> 2 H2O + Oxidized donor  (cytosol)

332. tRNA-guanine:queuine tRNA-ribosyltransferase (rxn06485), EC 2.4.2.29
   Base Q + tRNA guanine => H+ + Guanine + tRNA queuine  (cytosol)

333. Monocarboxylic acid amide amidohydrolase (rxn06522), EC 3.5.1.4
   H2O + Monocarboxylic acid amide => NH3 + Carboxylic acid  (cytosol)

334. GDP-L-fucose:beta-D-galactosyl-R 2-fucosyltransferase (rxn06581), EC 2.4.1.69
   GDP-L-fucose + beta-D-Galactosyl-R <=> GDP + alpha-L-Fucosyl-1,2-beta-D-galactosyl-R  (cytosol)

335. S-(2-Hydroxyacyl)glutathione hydrolase (rxn06584), EC 3.1.2.6
   H2O + S-(2-Hydroxyacyl)glutathione => GSH + 2-Hydroxy carboxylate  (cytosol)

336. arsenate reductase (rxn08171), EC 1.20.4.1
   2 GSH + 2 H+ + Arsenate <=> H2O + Oxidized glutathione + Arsenite  (cytosol)

337. (5-Glutamyl)-peptide:amino-acid 5-glutamyltransferase (rxn06608), EC 2.3.2.2
   H+ + Amino acid + (5-L-Glutamyl)-peptide <=> Peptide + 5-L-Glutamyl amino acid  (cytosol)

338. (5-Glutamyl)-peptide:amino-acid 5-glutamyltransferase (rxn06817), EC 2.3.2.2
   H+ + Se-Methylselenocysteine + (5-L-Glutamyl)-peptide <=> 5-L-Glutamyl-Se-methylselenocysteine + Peptide  (cytosol)

339. Aminoacyl-tRNA aminoacylhydrolase (rxn06624), EC 3.1.1.29
   H2O + N-Substituted aminoacyl-tRNA => H+ + tRNA + N-Substituted amino acid  (cytosol)

340. 2'-Deoxyribonucleoside triphosphate:oxydized-thioredoxin (rxn06648), EC 1.17.4.2
   Ribonucleoside triphosphate + trdrd => H2O + 2'-Deoxyribonucleoside triphosphate + trdox  (cytosol)

341. Digalactosyl-diacylglycerol galactohydrolase (rxn06701), EC 3.2.1.22
   H2O + DGDG => Galactose + MGDG  (cytosol)

342. rxn06760, EC 3.2.1.18
   H2O + GD1a => Neu5Ac + GM1  (cytosol)

343. D-Galactosyl-N-acetyl-D-galactosaminyl-(N-acetylneuraminyl)-D- (rxn06751), EC 3.2.1.23
   H2O + GM1 => Galactose + GM2  (cytosol)

344. rxn06752, EC 3.2.1.18
   H2O + GM2 => Neu5Ac + GA2  (cytosol)

345. Cyanoglycoside glucohydrolase (rxn06823), EC 3.2.1.21
   H2O + Cyanoglycoside => D-Glucose + Cyanohydrin  (cytosol)

346. rxn06889, EC 1.1.1.1
   cis-3-Chloro-2-propene-1-ol => 2 H+ + cis-3-Chloroallyl aldehyde  (cytosol)

347. rubredoxin:superoxide oxidoreductase (rxn06958), EC 1.15.1.2
   2 H+ + O2- + Reduced rubredoxin <=> H2O2 + Oxidized rubredoxin  (cytosol)

348. rxn07056, EC 3.5.1.1, 3.5.1.2, 3.5.1.3, 3.5.1.4, 3.5.1.5, 3.5.1.6, 3.5.1.12, 3.5.1.19, 3.5.1.20, 3.5.1.29, 3.5.1.30, 3.5.1.35, 3.5.1.38, 3.5.1.42, 3.5.1.43, 3.5.1.44
   H2O + Amide => NH3 + Carboxylic acid  (cytosol)

349. rxn07059, EC 3.5.3.5, 3.5.3.6, 3.5.3.9, 3.5.3.12, 3.5.3.13
   NH3 + Amide => H2O + H+ + Amidines  (cytosol)

350. rxn07846, EC 4.6.1.-
   2 GTP <=> 2 PPi + cdiGMP  (cytosol)

351. 3-oxoacyl-[acyl-carrier-protein] reductase (n-C12:1) (rxn07987), EC 1.1.1.100
   NADPH + H+ + 3-oxo-cis-dodec-5-enoyl-[acyl-carrier protein] => NADP + (R)-3-hydroxy-cis-dodec-5-enoyl-[acyl-carrier protein]  (cytosol)

352. 3-oxoacyl-[acyl-carrier-protein] reductase (n-C14:1) (rxn07989), EC 1.1.1.100
   NADPH + H+ + 3-oxo-cis-myristol-7-eoyl-[acyl-carrier protein] => NADP + (R)-3-hydroxy-cis-myristol-7-eoyl-[acyl-carrier protein]  (cytosol)

353. 3-oxoacyl-[acyl-carrier-protein] reductase (n-C16:1) (rxn07991), EC 1.1.1.100
   NADPH + H+ + 3-oxo-cis-palm-9-eoyl-[acyl-carrier protein] => NADP + (R)-3-hydroxy-cis-palm-9-eoyl-[acyl-carrier protein]  (cytosol)

354. 3-oxoacyl-[acyl-carrier-protein] reductase (n-C18:0) (rxn07992), EC 1.1.1.100
   NADPH + H+ + 3-Oxooctadecanoyl-[acyl-carrier protein] => NADP + R-3-Hydroxyoctadecanoyl-acyl-carrierprotein-  (cytosol)

355. 3-oxoacyl-[acyl-carrier-protein] reductase (n-C18:1) (rxn07993), EC 1.1.1.100
   NADPH + H+ + 3-oxo-cis-vacc-11-enoyl-[acyl-carrier protein] => NADP + (R)-3-hydroxy-cis-vacc-11-enoyl-[acyl-carrier protein]  (cytosol)

356. 3-oxoacyl-[acyl-carrier-protein] reductase (n-C4:0) (rxn07994), EC 1.1.1.100
   NADPH + H+ + Acetoacetyl-ACP => NADP + (R)-3-Hydroxyacyl-[acyl-carrier protein]  (cytosol)

357. Biotin synthase (rxn08180), EC 2.8.1.6
   S-Adenosyl-L-methionine + S + Dethiobiotin => L-Methionine + H+ + BIOT + 5'-Deoxyadenosine  (cytosol)

358. enoyl-[acyl-carrier-protein] reductase (NADH) (n-C12:1) (rxn08386), EC 1.3.1.9
   NADH + H+ + trans-3-cis-5-dodecenoyl-[acyl-carrier protein] => NAD + cis-dodec-5-enoyl-[acyl-carrier protein]  (cytosol)

359. enoyl-[acyl-carrier-protein] reductase (NADH) (n-C14:1) (rxn08390), EC 1.3.1.9
   NADH + H+ + trans-3-cis-7-myristoleoyl-[acyl-carrier protein] => NAD + Tetradecenoyl-ACP  (cytosol)

360. fatty-acyl-ACP hydrolase (rxn08435), EC 3.1.2.14
   H2O + Tetradecenoyl-ACP => H+ + ACP + tetradecenoate  (cytosol)

361. enoyl-[acyl-carrier-protein] reductase (NADH) (n-C16:1) (rxn08394), EC 1.3.1.9
   NADH + H+ + trans-3-cis-9-palmitoleoyl-[acyl-carrier protein] => NAD + Hexadecenoyl-ACP  (cytosol)

362. fatty-acyl-ACP hydrolase (rxn08437), EC 3.1.2.14
   H2O + Hexadecenoyl-ACP => H+ + ACP + hexadecenoate  (cytosol)

363. enoyl-[acyl-carrier-protein] reductase (NADH) (n-C18:0) (rxn08396), EC 1.3.1.9
   NADH + H+ + trans-octadec-2-enoyl-[acyl-carrier protein] => NAD + Octadecanoyl-ACP  (cytosol)

364. enoyl-[acyl-carrier-protein] reductase (NADH) (n-C18:1) (rxn08398), EC 1.3.1.9
   NADH + H+ + trans-3-cis-11-vacceoyl-[acyl-carrier protein] => NAD + Octadecenoyl-ACP  (cytosol)

365. fatty-acyl-ACP hydrolase (rxn09455), EC 3.1.2.14
   H2O + Octadecenoyl-ACP => H+ + ACP + octadecenoate  (cytosol)

366. 3-hydroxyacyl-CoA dehydratase (3-hydroxyoctadecanoyl-CoA) (rxn08413), EC 4.2.1.17
   H2O + (2E)-Octadecenoyl-CoA => (S)-3-Hydroxyoctadecanoyl-CoA  (cytosol)

367. fatty-acid-CoA ligase (decanoate transport via vectoral Co-A coupling) (rxn08448), EC 6.2.1.3
   ATP + CoA + H+ + Decanoate => PPi + AMP + Decanoyl-CoA  (cytosol)

368. fatty-acid-CoA ligase (hexanoate transport via vectoral Co-A coupling) (rxn08456), EC 6.2.1.3
   ATP + CoA + H+ + Hexanoate => PPi + AMP + Hexanoyl-CoA  (cytosol)

369. fatty-acid-CoA ligase (octanoate transport via vectoral Co-A coupling) (rxn08457), EC 6.2.1.3
   ATP + CoA + H+ + octanoate => PPi + AMP + Octanoyl-CoA  (cytosol)

370. Glycerophosphodiester phosphodiesterase (Glycerophosphoserine) (rxn08668), EC 3.1.4.46
   H2O + Glycerophosphoserine => L-Serine + Glycerol-3-phosphate  (cytosol)

371. Phosphatidylserine syntase (Ecoli) (rxn10111), EC 2.7.8.8
   L-Serine + CDP-diacylglycerol => CMP + phosphatidylserine (Ecoli)  (cytosol)

372. 3-ketoacyl-CoA thiolase (rxn08767), EC 2.3.1.16
   CoA + 3-Oxostearoyl-CoA => Acetyl-CoA + Palmitoyl-CoA  (cytosol)

373. Lysophospholipase L1 (2-acylglycerophosphoethanolamine, n-C12:0) (periplasm) (rxn08803), EC 3.1.1.5
   H2O + 1-Acyl-sn-glycero-3-phosphoethanolamine dodecanoyl => H+ + Glycerophosphoethanolamine + ddca  (cytosol)

374. Lysophospholipase L1 (2-acylglycerophosphoethanolamine, n-C14:0) (periplasm) (rxn08804), EC 3.1.1.5
   H2O + 1-Acyl-sn-glycero-3-phosphoethanolamine tetradecanoyl => H+ + Glycerophosphoethanolamine + Myristic acid  (cytosol)

375. Lysophospholipase L1 (2-acylglycerophosphoethanolamine, n-C14:1) (periplasm) (rxn08805), EC 3.1.1.5
   H2O + 1-Acyl-sn-glycero-3-phosphoethanolamine tetradec-7-enoyl => H+ + Glycerophosphoethanolamine + tetradecenoate  (cytosol)

376. Lysophospholipase L1 (2-acylglycerophosphoethanolamine, n-C16:0) (periplasm) (rxn08806), EC 3.1.1.5
   H2O + 1-Acyl-sn-glycero-3-phosphoethanolamine hexadecanoyl => H+ + Palmitate + Glycerophosphoethanolamine  (cytosol)

377. Lysophospholipase L1 (2-acylglycerophosphoethanolamine, n-C16:1) (periplasm) (rxn08807), EC 3.1.1.5
   H2O + 1-Acyl-sn-glycero-3-phosphoethanolamine hexadec-9-enoyl => H+ + Glycerophosphoethanolamine + hexadecenoate  (cytosol)

378. Lysophospholipase L1 (2-acylglycerophosphoethanolamine, n-C18:0) (periplasm) (rxn08808), EC 3.1.1.5
   H2O + H+ + L-2-Lysophosphatidylethanolamine => Glycerophosphoethanolamine + ocdca  (cytosol)

379. Lysophospholipase L1 (2-acylglycerophosphoethanolamine, n-C18:1) (periplasm) (rxn08809), EC 3.1.1.5
   H2O + L-2-Lysophosphatidylethanolamine => H+ + Glycerophosphoethanolamine + octadecenoate  (cytosol)

380. Lysophospholipase L1 (2-acylglycerophosphoglycerol, n-C12:0) (periplasm) (rxn08810), EC 3.1.1.5
   H2O + 1-Acyl-sn-glycero-3-phosphoglycerol dodecanoyl => H+ + ddca + Glycerophosphoglycerol  (cytosol)

381. Glycerophosphodiester phosphodiesterase (Glycerophosphoglycerol) (rxn08669), EC 3.1.4.46
   H2O + Glycerophosphoglycerol => Glycerol-3-phosphate + Glycerol  (cytosol)

382. Lysophospholipase L1 (2-acylglycerophosphoglycerol, n-C14:0) (periplasm) (rxn08811), EC 3.1.1.5
   H2O + 1-Acyl-sn-glycero-3-phosphoglycerol tetradecanoyl => H+ + Glycerophosphoglycerol + Myristic acid  (cytosol)

383. Lysophospholipase L1 (2-acylglycerophosphoglycerol, n-C14:1) (periplasm) (rxn08812), EC 3.1.1.5
   H2O + 1-Acyl-sn-glycero-3-phosphoglycerol tetradec-7-enoyl => H+ + Glycerophosphoglycerol + tetradecenoate  (cytosol)

384. Lysophospholipase L1 (2-acylglycerophosphoglycerol, n-C16:0) (periplasm) (rxn08813), EC 3.1.1.5
   H2O + 1-Acyl-sn-glycero-3-phosphoglycerol hexadecanoyl => H+ + Palmitate + Glycerophosphoglycerol  (cytosol)

385. Lysophospholipase L1 (2-acylglycerophosphoglycerol, n-C16:1) (periplasm) (rxn08814), EC 3.1.1.5
   H2O + 1-Acyl-sn-glycero-3-phosphoglycerol hexadec-9-enoyl => H+ + Glycerophosphoglycerol + hexadecenoate  (cytosol)

386. Lysophospholipase L1 (2-acylglycerophosphoglycerol, n-C18:0) (periplasm) (rxn08815), EC 3.1.1.5
   H2O + 1-Acyl-sn-glycero-3-phosphoglycerol octadecanoyl => H+ + ocdca + Glycerophosphoglycerol  (cytosol)

387. Lysophospholipase L1 (2-acylglycerophosphoglycerol, n-C18:1) (periplasm) (rxn08816), EC 3.1.1.5
   H2O + 1-Acyl-sn-glycero-3-phosphoglycerol octadec-11-enoyl => H+ + Glycerophosphoglycerol + octadecenoate  (cytosol)

388. Lysophospholipase L2 (2-acylglycerophosphotidate, n-C12:0) (rxn08817), EC 3.1.1.5
   H2O + 2-dodecanoyl-sn-glycerol 3-phosphate => H+ + Glycerol-3-phosphate + ddca  (cytosol)

389. Lysophospholipase L2 (2-acylglycerophosphotidate, n-C14:0) (rxn08818), EC 3.1.1.5
   H2O + 2-tetradecanoyl-sn-glycerol 3-phosphate => H+ + Glycerol-3-phosphate + Myristic acid  (cytosol)

390. Lysophospholipase L2 (2-acylglycerophosphotidate, n-C14:1) (rxn08819), EC 3.1.1.5
   H2O + 2-tetradec-7-enoyl-sn-glycerol 3-phosphate => H+ + Glycerol-3-phosphate + tetradecenoate  (cytosol)

391. Lysophospholipase L2 (2-acylglycerophosphotidate, n-C16:0) (rxn08820), EC 3.1.1.5
   H2O + 2-hexadecanoyl-sn-glycerol 3-phosphate => H+ + Glycerol-3-phosphate + Palmitate  (cytosol)

392. Lysophospholipase L2 (2-acylglycerophosphotidate, n-C16:1) (rxn08821), EC 3.1.1.5
   H2O + 2-hexadec-9-enoyl-sn-glycerol 3-phosphate => H+ + Glycerol-3-phosphate + hexadecenoate  (cytosol)

393. Lysophospholipase L2 (2-acylglycerophosphotidate, n-C18:0) (rxn08822), EC 3.1.1.5
   H2O + 2-octadecanoyl-sn-glycerol 3-phosphate => H+ + Glycerol-3-phosphate + ocdca  (cytosol)

394. Lysophospholipase L2 (2-acylglycerophosphotidate, n-C18:1) (rxn08823), EC 3.1.1.5
   H2O + 2-octadec-11-enoyl-sn-glycerol 3-phosphate => H+ + Glycerol-3-phosphate + octadecenoate  (cytosol)

395. Lysophospholipase L2 (2-acylglycerophosphoethanolamine, n-C12:0) (rxn08838), EC 3.1.1.5
   H2O + 2-Acyl-sn-glycero-3-phosphoethanolamine dodecanoyl => H+ + Glycerophosphoethanolamine + ddca  (cytosol)

396. Lysophospholipase L2 (2-acylglycerophosphoethanolamine, n-C14:0) (rxn08839), EC 3.1.1.5
   H2O + 2-Acyl-sn-glycero-3-phosphoethanolamine tetradecanoyl => H+ + Glycerophosphoethanolamine + Myristic acid  (cytosol)

397. Lysophospholipase L2 (2-acylglycerophosphoethanolamine, n-C14:1) (rxn08840), EC 3.1.1.5
   H2O + 2-Acyl-sn-glycero-3-phosphoethanolamine tetradec-7-enoyl => H+ + Glycerophosphoethanolamine + tetradecenoate  (cytosol)

398. Lysophospholipase L2 (2-acylglycerophosphoethanolamine, n-C16:0) (rxn08841), EC 3.1.1.5
   H2O + 2-Acyl-sn-glycero-3-phosphoethanolamine (n-C16:0) => H+ + Palmitate + Glycerophosphoethanolamine  (cytosol)

399. Lysophospholipase L2 (2-acylglycerophosphoethanolamine, n-C16:1) (rxn08842), EC 3.1.1.5
   H2O + 2-Acyl-sn-glycero-3-phosphoethanolamine hexadec-9-enoyl => H+ + Glycerophosphoethanolamine + hexadecenoate  (cytosol)

400. Lysophospholipase L2 (2-acylglycerophosphoethanolamine, n-C18:0) (rxn08843), EC 3.1.1.5
   H2O + 2-Acyl-sn-glycero-3-phosphoethanolamine (n-C18:0) => H+ + Glycerophosphoethanolamine + ocdca  (cytosol)

401. Lysophospholipase L2 (2-acylglycerophosphoethanolamine, n-C18:1) (rxn08844), EC 3.1.1.5
   H2O + 2-Acyl-sn-glycero-3-phosphoethanolamine octadec-11-enoyl => H+ + Glycerophosphoethanolamine + octadecenoate  (cytosol)

402. Lysophospholipase L2 (2-acylglycerophosphoglycerol, n-C12:0) (rxn08845), EC 3.1.1.5
   H2O + 2-Acyl-sn-glycero-3-phosphoglycerol dodecanoyl => H+ + ddca + Glycerophosphoglycerol  (cytosol)

403. Lysophospholipase L2 (2-acylglycerophosphoglycerol, n-C14:0) (rxn08846), EC 3.1.1.5
   H2O + 2-Acyl-sn-glycero-3-phosphoglycerol tetradecanoyl => H+ + Glycerophosphoglycerol + Myristic acid  (cytosol)

404. Lysophospholipase L2 (2-acylglycerophosphoglycerol, n-C14:1) (rxn08847), EC 3.1.1.5
   H2O + 2-Acyl-sn-glycero-3-phosphoglycerol tetradec-7-enoyl => H+ + Glycerophosphoglycerol + tetradecenoate  (cytosol)

405. Lysophospholipase L2 (2-acylglycerophosphoglycerol, n-C16:0) (rxn08848), EC 3.1.1.5
   H2O + 2-Acyl-sn-glycero-3-phosphoglycerol hexadecanoyl => H+ + Palmitate + Glycerophosphoglycerol  (cytosol)

406. Lysophospholipase L2 (2-acylglycerophosphoglycerol, n-C16:1) (rxn08849), EC 3.1.1.5
   H2O + 2-Acyl-sn-glycero-3-phosphoglycerol hexadec-9-enoyl => H+ + Glycerophosphoglycerol + hexadecenoate  (cytosol)

407. Lysophospholipase L2 (2-acylglycerophosphoglycerol, n-C18:0) (rxn08850), EC 3.1.1.5
   H2O + 2-Acyl-sn-glycero-3-phosphoglycerol octadecanoyl => H+ + ocdca + Glycerophosphoglycerol  (cytosol)

408. Lysophospholipase L2 (2-acylglycerophosphoglycerol, n-C18:1) (rxn08851), EC 3.1.1.5
   H2O + 2-Acyl-sn-glycero-3-phosphoglycerol octadec-11-enoyl => H+ + Glycerophosphoglycerol + octadecenoate  (cytosol)

409. Lysyl-tRNA synthetase (rxn08857), EC 6.1.1.6
   ATP + L-Lysine + H+ + tRNA(Lys) => PPi + AMP + L-Lysine-tRNA (Lys)  (cytosol)

410. murein L,D-carboxypeptidase (murein5px4p) (periplasm) (rxn08926), EC 3.4.17.13
   H2O + two disacharide linked murein units, pentapeptide crosslinked tetrapeptide (A2pm->D-ala) (middle of chain) <=> Ala-Ala + two disacharide linked murein units, tripeptide crosslinked tetrapeptide (A2pm->D-ala) (middle of chain)  (cytosol)

411. murein L,D-carboxypeptidase (murein5p5p) (periplasm) (rxn08928), EC 3.4.17.13
   H2O + two linked disacharide pentapeptide murein units (uncrosslinked, middle of chain) <=> Ala-Ala + two linked disacharide pentapeptide and tripeptide murein units (uncrosslinked, middle of chain)  (cytosol)

412. murein L,D-carboxypeptidase (murein5px3p) (periplasm) (rxn08930), EC 3.4.17.13
   H2O + two disacharide linked murein units, pentapeptide corsslinked tripeptide (A2pm->A2pm) (middle of chain) <=> Ala-Ala + two disacharide linked murein units, tripeptide crosslinked tripeptide (A2pm->A2pm) (middle of chain)  (cytosol)

413. 5'-nucleotidase (dIMP) (rxn09010), EC 3.1.3.5
   H2O + dIMP => Phosphate + H+ + Deoxyinosine  (cytosol)

414. Nucleoside triphosphate tripolyhydrolase (rxn09016), EC 3.1.5.1
   H2O + GTP => H+ + Guanosine + Triphosphate  (cytosol)

415. polyphosphate kinase (rxn09176), EC 2.7.4.1
   ATP + Phosphate + H+ <=> ADP + PPi  (cytosol)

416. Sulfate adenyltransferase (rxn09240), EC 2.7.7.4
   H2O + ATP + GTP + Sulfate => Phosphate + PPi + GDP + APS  (cytosol)

417. UDP-N-acetyl-D-glucosamine pyrophosphohydrolase (periplasm) (rxn09341), EC 3.6.1.45
   H2O + UDP-N-acetylglucosamine => UMP + N-Acetyl-D-glucosamine1-phosphate  (cytosol)

418. UDPgalactose pyrophosphohydrolase (rxn09348), EC 3.6.1.45
   H2O + UDP-galactose => UMP + D-Galactose 1-phosphate  (cytosol)

419. UDP-D-glucuronate pyrophosphohydrolase (periplasm) (rxn09355), EC 3.6.1.45
   H2O + UDPglucuronate => UMP + D-Glucuronate 1-phosphate  (cytosol)

420. L-sorbitol dehydrogenase (L-sorbose-producing) (rxn09395), EC 1.1.1.14
   NADH + H+ + L-Sorbose => NAD + D-Gulitol  (cytosol)

421. 1,4-alpha-glucan branching enzyme (rxn09399), EC 2.4.1.18
   Amylose <=> Glycogen  (cytosol)

422. cpd00155 phosphorylase (rxn05740), EC 2.4.1.1
   Phosphate + H+ + Glycogen <=> Glucose-1-phosphate + glycogen(n-1)  (cytosol)

423. glycogen phosphorylase (rxn10363), EC 2.4.1.1
   Phosphate + H+ + branching glycogen <=> Glucose-1-phosphate + glycogen(n-1)branch  (cytosol)

424. glycogen synthase (ADPGlc) (rxn08615), EC 2.4.1.21
   ADPglucose + glycogen(n-1) <=> ADP + Glycogen  (cytosol)

425. 1,4-alpha-glucan branching enzyme (glycogen -> bglycogen) (rxn08605), EC 2.4.1.18
   Glycogen <=> branching glycogen  (cytosol)

426. glutamate-5-semialdehyde dehydrogenase (rxn09412), EC 1.2.1.41
   NADH + L-Glutamyl 5-phosphate <=> NAD + Phosphate + L-Glutamate5-semialdehyde  (cytosol)

427. fatty-acid--CoA ligase (n-C26:0), peroxisomal (rxn09445), EC 6.2.1.3
   ATP + CoA + H+ + hexacosanoate => PPi + AMP + Hexacosanoyl-CoA  (cytosol)

428. fatty-acid--CoA ligase (n-C24:0), peroxisomal (rxn09446), EC 6.2.1.3
   ATP + CoA + H+ + tetracosanoate => PPi + AMP + Lignoceroyl-CoA  (cytosol)

429. fatty-acyl-ACP hydrolase (rxn09454), EC 3.1.2.14
   H2O + Octadecynoyl-ACP => H+ + ACP + octadecynoate  (cytosol)

430. fatty-acid--CoA ligase (octadecynoate) (rxn09447), EC 6.2.1.3
   ATP + CoA + H+ + octadecynoate => PPi + AMP + Octadecynoyl-CoA  (cytosol)

431. 3-hydroxyacyl-CoA dehydratase (3-hydroxyhexacosyl-CoA), peroxisomal (rxn09473), EC 4.2.1.17
   H2O + trans-Hexacos-2-enoyl-CoA <=> (S)-3-Hydroxyhexacosyl-CoA  (cytosol)

432. acetyl-CoA acyltransferase (tetracosanoyl-CoA), peroxisomal (rxn09480), EC 2.3.1.16
   CoA + 3-Oxohexacosyl-CoA => Acetyl-CoA + Lignoceroyl-CoA  (cytosol)

433. NADH dehydrogenase, mitochondrial (rxn09523), EC 1.6.99.3
   NADH + H+ + Ubiquinone-6 => NAD + Ubiquinol-6  (cytosol)

434. biotin synthase (rxn09531), EC 2.8.1.6
   S + Dethiobiotin => 2 H+ + BIOT  (cytosol)

435. 4-amino-5-hydroxymethyl-2-methylpyrimidine synthetase (rxn09633)
   AIR => Phosphate + Glycolaldehyde + Toxopyrimidine  (cytosol)

436. cytosine 5-methyltransferase (rxn09888), EC 2.1.1.37
   S-Adenosyl-L-methionine + Cytosine => S-Adenosyl-homocysteine + H+ + 5-Methylcytosine  (cytosol)

437. dihydroxy-acid dehydratase (2,3-dihydroxy-3-methylpentanoate) (rxn09889), EC 4.2.1.9
   2,3-Dihydroxy-3-methylvalerate => H2O + (R)-2-Oxo-3-methylpentanoate  (cytosol)

438. alpha-amylase (rxn09952), EC 3.2.1.1
   Starch <=> Dextrin  (cytosol)

439. alpha-N-arabinofuranosidase (rxn09988), EC 3.2.1.55
   2 H2O + Arabinan <=> 3 L-Arabinose  (cytosol)

440. xylan 1,4-beta-xylosidase (rxn09995), EC 3.2.1.37
   H2O + 1,4-beta-D-Xylan <=> Xylose  (cytosol)

441. fatty-acid--CoA ligase (Iso-C16:1) (rxn10019), EC 6.2.1.3
   ATP + CoA + Fatty acid (Iso-C16:1) => PPi + AMP + Iso-C16:1 CoA  (cytosol)

442. fatty-acid--CoA ligase (anteiso-C17:1) (rxn10020), EC 6.2.1.3
   ATP + CoA + Fatty acid (Anteiso-C17:1) => PPi + AMP + Anteiso-C17:1 CoA  (cytosol)

443. fatty-acid--CoA ligase (Iso-C17:1) (rxn10021), EC 6.2.1.3
   ATP + CoA + Fatty acid (Iso-C17:1) => PPi + AMP + Iso-C17:1 CoA  (cytosol)

444. dCMP deaminase (CMP) (rxn10054), EC 3.5.4.12
   H2O + CMP + H+ => NH3 + UMP  (cytosol)

445. NAD kinase (GTP) (rxn10056), EC 2.7.1.23
   NAD + GTP => NADP + GDP  (cytosol)

446. NAD kinase (dGTP) (rxn10058), EC 2.7.1.23
   NAD + dGTP => NADP + dGDP  (cytosol)

447. NAD kinase (dTTP) (rxn10060), EC 2.7.1.23
   NAD + TTP => NADP + dTDP  (cytosol)

448. cob(I)alamin adenosyltransferase (rxn10091), EC 2.5.1.17
   H2O + ATP + Cbl <=> Phosphate + PPi + Calomide  (cytosol)

449. Phosphatidylglycerol phosphate phosphatase (Ecoli) (rxn10107), EC 3.1.3.27
   H2O + Phosphatidylglycerophosphate => Phosphate + H+ + Phospatidylglycerol (Ecoli)  (cytosol)

450. CDP-glycerol:poly(glycerophosphate) glycerophosphotransferase (rxn10192), EC 2.7.8.12
   45 CDPglycerol + N-Acetyl-beta-D-mannosaminyl-1,4-N-acetyl-D- glucosaminyldiphosphoundecaprenol => 45 CMP + Prenol-45n teichoic acid  (cytosol)

451. palmitoyl-lipoteichoic acid synthesis (n=24), linked, unsubstituted (rxn10289), EC 2.7.8.12
   24 CDPglycerol + Diglucosyl-1,2 dipalmitoylglycerol => 24 CMP + Palmitoyllipoteichoic acid (n=24), linked, unsubstituted  (cytosol)

452. myristoyl-lipoteichoic acid synthesis (n=24), linked, unsubstituted (rxn10290), EC 2.7.8.12
   24 CDPglycerol + Diglucosyl-1,2 dimyristoylglycerol => 24 CMP + Myristoyllipoteichoic acid (n=24), linked, unsubstituted  (cytosol)

453. stearoyl-lipoteichoic acid synthesis (n=24), linked, unsubstituted (rxn10291), EC 2.7.8.12
   24 CDPglycerol + Diglucosyl-1,2 distearoylglycerol => 24 CMP + Stearoyllipoteichoic acid (n=24), linked, unsubstituted  (cytosol)

454. isoheptadecanoyl-lipoteichoic acid synthesis (n=24), linked, unsubstituted (rxn10292), EC 2.7.8.12
   24 CDPglycerol + Diglucosyl-1,2 diisoheptadecanoylglycerol => 24 CMP + Isoheptadecanoyllipoteichoic acid (n=24), linked, unsubstituted  (cytosol)

455. anteisoheptadecanoyl-lipoteichoic acid synthesis (n=24), linked, unsubstituted (rxn10293), EC 2.7.8.12
   24 CDPglycerol + Diglucosyl-1,2 dianteisoheptadecanoylglycerol => 24 CMP + Anteisoheptadecanoyllipoteichoic acid (n=24), linked, unsubstituted  (cytosol)

456. isotetradecanoyl-lipoteichoic acid synthesis (n=24), linked, unsubstituted (rxn10294), EC 2.7.8.12
   24 CDPglycerol + Diglucosyl-1,2 diisotetradecanoylglycerol => 24 CMP + Isotetradecanoyllipoteichoic acid (n=24), linked, unsubstituted  (cytosol)

457. isopentadecanoyl-lipoteichoic acid synthesis (n=24), linked, unsubstituted (rxn10295), EC 2.7.8.12
   24 CDPglycerol + Diglucosyl-1,2 diisopentadecanoylglycerol => 24 CMP + Isopentadecanoyllipoteichoic acid (n=24), linked, unsubstituted  (cytosol)

458. anteisopentadecanoyl-lipoteichoic acid synthesis (n=24), linked, unsubstituted (rxn10296), EC 2.7.8.12
   24 CDPglycerol + Diglucosyl-1,2 dianteisopentadecanoylglycerol => 24 CMP + Anteisopentadecanoyllipoteichoic acid (n=24), linked, unsubstituted  (cytosol)

459. isohexadecanoyl-lipoteichoic acid synthesis (n=24), linked, unsubstituted (rxn10297), EC 2.7.8.12
   24 CDPglycerol + Diglucosyl-1,2 diisohexadecanoylglycerol => 24 CMP + Isohexadecanoyllipoteichoic acid (n=24), linked, unsubstituted  (cytosol)

460. fatty-acid--CoA ligase (Iso-C14:0) (rxn10404), EC 6.2.1.3
   ATP + CoA + H+ + fa1 => PPi + AMP + Iso-C14:0 CoA  (cytosol)

461. fatty-acid--CoA ligase (anteiso-C15:0) (rxn10405), EC 6.2.1.3
   ATP + CoA + H+ + fa4 => PPi + AMP + Anteiso-C15:0 CoA  (cytosol)

462. fatty-acid--CoA ligase (Iso-C15:0) (rxn10406), EC 6.2.1.3
   ATP + CoA + H+ + fa3 => PPi + AMP + Iso-C15:0 CoA  (cytosol)

463. fatty-acid--CoA ligase (Iso-C16:0) (rxn10407), EC 6.2.1.3
   ATP + CoA + H+ + fa6 => PPi + AMP + Iso-C16:0 CoA  (cytosol)

464. fatty-acid--CoA ligase (anteiso-C17:0) (rxn10408), EC 6.2.1.3
   ATP + CoA + H+ + fa12 => PPi + AMP + Anteiso-C17:0 CoA  (cytosol)

465. fatty-acid--CoA ligase (Iso-C17:0) (rxn10409), EC 6.2.1.3
   ATP + CoA + H+ + fa11 => PPi + AMP + Iso-C17:0 CoA  (cytosol)

466. S-Adenosyl-L-methionine:tRNA (uracil-5-)-methyltransferase (rxn11547), EC 2.1.1.35
   S-Adenosyl-L-methionine + tRNA uridine => S-Adenosyl-homocysteine + H+ + tRNA containing thymine  (cytosol)

467. S-Adenosyl-L-methionine:tRNA (guanine-N1-)-methyltransferase (rxn11548), EC 2.1.1.31
   S-Adenosyl-L-methionine + tRNA guanine => S-Adenosyl-homocysteine + H+ + tRNA containing N1-methylguanine  (cytosol)

468. S-Adenosyl-L-methionine:tRNA (guanine-N7-)-methyltransferase (rxn11550), EC 2.1.1.33
   S-Adenosyl-L-methionine + tRNA guanine => S-Adenosyl-homocysteine + tRNA containing N7-methylguanine  (cytosol)

469. rxn11599, EC 3.5.2.6
   H2O + Penicillin G => H+ + Benzylpenicilloic acid  (cytosol)

470. 4-(phosphonooxy)threonine:NAD oxidoreductase (rxn11663), EC 1.1.1.262
   NAD + 4-(Phosphonooxy)-threonine <=> NADH + CO2 + 3-Amino-2-oxopropyl phosphate  (cytosol)

471. S-Adenosyl-L-methionine:tRNA (uracil-5-)-methyltransferase (rxn11951), EC 2.1.1.35
   S-Adenosyl-L-methionine + tRNA UpsiC => S-Adenosyl-homocysteine + H+ + tRNA TpsiC  (cytosol)

472. ferrochelatase (rxn12218)
   Fe2+ + Protoporphyrin <=> Heme + 2 H+  (cytosol)

473. 4-oxalmesaconate hydratase (rxn12708), EC 4.2.1.80
   H2O + 4-Carboxy-2-hydroxyhexa-2,4-dienedioate <=> 4-oxalcitromalate  (cytosol)

474. adenine phosphoribosyltransferase (rxn12778), EC 2.4.2.7
   PPi + AICAR <=> PRPP + C04051  (cytosol)

475. 3-Hydroxybutyryl-CoA-hydratase (rxn13420)
   H2O + Crotonyl-CoA <=> 3-Hydroxybutyryl-CoA  (cytosol)

476. 3-Hydroxybutyryl-CoA-reductase (rxn13421)
   NAD + 3-Hydroxybutyryl-CoA <=> NADH + H+ + Acetoacetyl-CoA  (cytosol)

477. ferredoxin-NADP reductase (rxn13705), EC 1.18.1.2
   NADP + H+ + ferrodoxin (reduced form 4:2) <=> NADPH + ferrodoxin (oxidized form 4:2)  (cytosol)

478. NADH dehydrogenase (methylmenaquinone7 & no proton) (rxn13728), EC 1.6.99.3
   NADH + H+ + methylmenaquinone 7 => NAD + methymenaquinol 7  (cytosol)

479. proline oxidase (rxn13741), EC 1.5.1.2
   L-Proline + Ubiquinone-8 => H+ + 1-Pyrroline-5-carboxylate + Ubiquinol-8  (cytosol)

480. Spermidine dehydrogenase (rxn13906)
   4-Aminobutanal + 1,3-Propanediamine + FADH2 => H2O + FAD + Spermidine  (cytosol)

481. Peptidoglycan subunit synthesis (rxn13936)
   2 Undecaprenyl-diphospho-N-acetylmuramoyl--N-acetylglucosamine-L-ala-D-glu-meso-2-6-diaminopimeloyl-D-ala-D-ala => 2 H+ + 2 Bactoprenyl diphosphate + two linked disacharide pentapeptide murein units (uncrosslinked, middle of chain)  (cytosol)

482. ATP:N-acetyl-D-hexosamine 1-phosphotransferase (rxn14093), EC 2.7.1.162
   ATP + N-Acetyl-D-hexosamine <=> ADP + N-Acetyl-alpha-D-hexosamine 1-phosphate  (cytosol)

483. [enzyme]-S-sulfanylcysteine:tRNA-uridine sulfurtransferase(ATP-hydrolysing) (rxn14132), EC 2.8.1.4
   ATP + tRNA uridine + C15812 <=> PPi + AMP + C15811 + tRNA containing s2U  (cytosol)

484. N-acyl-L-homoserine-lactone lactonohydrolase (rxn14399), EC 3.1.1.81
   H2O + N-Acyl-L-homoserine lactone <=> N-Acyl-L-homoserine  (cytosol)

485. ATP:[protein]-L-tyrosine O-phosphotransferase (receptor-type) (rxn06181), EC 2.7.10.1, 2.7.10.2, 2.7.12.1, 2.7.12.2
   ATP + Protein tyrosine => ADP + Protein tyrosine phosphate  (cytosol)

486. Protein-tyrosine-phosphate phosphohydrolase (rxn06182), EC 3.1.3.48
   H2O + Protein tyrosine phosphate => Phosphate + H+ + Protein tyrosine  (cytosol)

487. Alditol:NAD+ 1-oxidoreductase (rxn06252), EC 1.1.1.21
   NADH + H+ + Aldose => NAD + Alditol  (cytosol)

488. Alditol:NADP+ 1-oxidoreductase (rxn06253), EC 1.1.1.21
   NADP + Alditol <=> NADPH + H+ + Aldose  (cytosol)